One subsystem of Path2Models BMID000000140559, a genome-scale metabolic model of Gordonia bronchialis (strain ATCC 25592 / DSM 43247 / JCM 3198 / NCTC 10667): 29 reactions and 73 genes.
The model assigns no subsystems; reactions are grouped by the KEGG pathway of their KEGG reaction, so a group may be only a fragment of its pathway. Arrows are two-way because the pipeline did not curate directions.

reaction | equation | compartment | EC | gene rule | PMID
isocitrate hydro-lyase (cis-aconitate-forming) | H2O + cis-aconitate(3-) <=> isocitrate(3-) | intracellular | 4.2.1.3 | Gbro_2401 or Gbro_4768 | -
isocitrate glyoxylate-lyase (succinate-forming) | isocitrate(3-) <=> succinate(2-) + glyoxylate | intracellular | 4.1.3.1 | Gbro_0763 | -
acetyl-CoA:glyoxylate C-acetyltransferase (thioester-hydrolysing, carboxymethyl-forming) | H2O + acetyl-CoA(4-) + glyoxylate <=> H(+) + CoA + (S)-malate | intracellular | 2.3.3.9, 4.1.3.2 | Gbro_2767 or MetaCyc_GHJF_2795_MONOMER | -
(S)-malate:NAD+ oxidoreductase | H(+) + NADH(2-) + oxaloacetate <=> NAD(+) + (S)-malate | intracellular | 1.1.1.299, 1.1.1.37, 1.1.1.38 | Gbro_2783 or MetaCyc_GHJF_2811_MONOMER | -
Formate:NAD+ oxidoreductase | formate + NAD(+) <=> NADH(2-) + CO(2) | intracellular | 1.2.1.2 | Gbro_3574 or Gbro_3575 or Gbro_3576 or MetaCyc_GHJF_1534_MONOMER or MetaCyc_GHJF_3726_MONOMER | -
glycine synthase | glycine + (6S)-5,6,7,8-tetrahydrofolate + NAD(+) <=> NADH(2-) + CO(2) + NH4(+) + (6R)-5,10-methylenetetrahydrofolate | intracellular | 1.4.4.2, 1.8.1.4, 2.1.2.10 | Gbro_2776 or Gbro_3071 or MetaCyc_GHJF_2797_MONOMER | -
Formate:ferricytochrome-b1 oxidoreductase | H(+) + CO(2) + ferrocytochrome b1 <=> formate + ferricytochrome b1 | intracellular | 1.2.2.1 | MetaCyc_GHJF_3726_MONOMER | -
Formamide amidohydrolase | formamide + H2O <=> NH4(+) + formate | intracellular | 3.5.1.49 | Gbro_0076 or MetaCyc_GHJF_334_MONOMER or MetaCyc_GHJF_79_MONOMER | -
10-Formyltetrahydrofolate amidohydrolase | H2O + 10-formyltetrahydrofolate(2-) <=> H(+) + formate + (6S)-5,6,7,8-tetrahydrofolate | intracellular | 3.5.1.10 | Gbro_0786 or MetaCyc_GHJF_793_MONOMER | -
5,10-Methylenetetrahydrofolate:glycine hydroxymethyltransferase | (6R)-5,10-methylenetetrahydrofolate + H2O + glycine <=> L-serine + (6S)-5,6,7,8-tetrahydrofolate | intracellular | 2.1.2.1 | Gbro_1663 or Gbro_3071 or MetaCyc_GHJF_1682_MONOMER or MetaCyc_GHJF_1932_MONOMER | -
L-Serine:glyoxylate aminotransferase | L-serine + glyoxylate <=> glycine + 3-hydroxypyruvate | intracellular | 2.6.1.45 | Gbro_1663 | -
hydroxypyruvate aldose-ketose-isomerase | 3-hydroxypyruvate <=> 2-hydroxy-3-oxopropanoate | intracellular | 5.3.1.22 | Gbro_0339 or MetaCyc_GHJF_346_MONOMER | -
L-Glutamate:ammonia ligase (ADP-forming) | H(+) + L-glutamine zwitterion + ADP + phosphate <=> NH4(+) + ATP + L-glutamate | intracellular | 6.3.1.2 | Gbro_1311 or Gbro_3080 or Gbro_3089 or Gbro_4807 or Gbro_0080 or Gbro_1945 or MetaCyc_GHJF_1326_MONOMER or MetaCyc_GHJF_3112_MONOMER or MetaCyc_GHJF_3121_MONOMER or MetaCyc_GHJF_4848_MONOMER | -
L-glutamate:ferredoxin oxidoreductase (transaminating) | 2 H(+) + 2 reduced ferredoxin + 2-oxoglutarate + L-glutamine zwitterion <=> 2 oxidized ferredoxin + 2 L-glutamate | intracellular | 1.4.7.1 | MetaCyc_GHJF_4845_MONOMER or MetaCyc_GHJF_121_MONOMER or MetaCyc_GHJF_2974_MONOMER | -
Glycolate:NAD+ oxidoreductase | H(+) + NADH(2-) + glyoxylate <=> glycolate + NAD(+) | intracellular | 1.1.1.26, 1.1.1.29, 1.1.1.79 | Gbro_4261 | -
Glycolate:oxygen 2-oxidoreductase | hydrogen peroxide + glyoxylate <=> glycolate + dioxygen | intracellular | 1.1.3.-, 1.1.3.15 | Gbro_4261 | -
glycolate:NADP+ oxidoreductase | H(+) + NADPH + glyoxylate <=> glycolate + NADP(+) | intracellular | 1.1.1.26, 1.1.1.79 | Gbro_4261 | -
glycolate:acceptor 2-oxidoreductase | AH2 + glyoxylate <=> glycolate + an oxidized electron acceptor | intracellular | 1.1.99.14 | Gbro_4261 | -
hydrogen-peroxide:hydrogen-peroxide oxidoreductase | 2 H2O + dioxygen <=> 2 hydrogen peroxide | intracellular | 1.11.1.21, 1.11.1.6 | Gbro_2517 or MetaCyc_GHJF_2743_MONOMER or MetaCyc_GHJF_2550_MONOMER | -
D-Ribulose 1,5-bisphosphate oxygenase | 2 H(+) + 3-phospho-D-glycerate + 2-phosphonatoglycolate(3-) <=> D-ribulose 1,5-bisphosphate(4-) + dioxygen | intracellular | 4.1.1.-, 4.1.1.39 | Gbro_0293 or Gbro_4533 | -
citrate hydro-lyase (cis-aconitate-forming) | H2O + cis-aconitate(3-) <=> citrate | intracellular | 4.2.1.3, 4.2.1.4 | Gbro_2401 or Gbro_4768 or MetaCyc_GHJF_2433_MONOMER or MetaCyc_GHJF_4809_MONOMER | -
acetyl-CoA:oxaloacetate C-acetyltransferase (thioester-hydrolysing) | H2O + acetyl-CoA(4-) + oxaloacetate <=> H(+) + CoA + citrate | intracellular | 2.3.3.1, 2.3.3.3, 4.1.3.7 | Gbro_1262 or Gbro_1270 or Gbro_3560 or Gbro_3561 or Gbro_1361 or Gbro_4467 or Gbro_4636 or MetaCyc_GHJF_1834_MONOMER or MetaCyc_GHJF_1278_MONOMER or MetaCyc_GHJF_1286_MONOMER or MetaCyc_GHJF_3602_MONOMER | -
Acetyl-CoA:acetyl-CoA C-acetyltransferase | CoA + acetoacetyl-CoA(4-) <=> 2 acetyl-CoA(4-) | intracellular | 2.3.1.16, 2.3.1.9 | Gbro_1524 or Gbro_1615 or Gbro_1950 or Gbro_3355 or Gbro_3966 or Gbro_3971 or Gbro_3993 or Gbro_4166 or Gbro_4453 or Gbro_4504 | -
ATP:(R)-glycerate 3-phosphotransferase | H(+) + 3-phospho-D-glycerate + ADP <=> D-glycerate + ATP | intracellular | 2.7.1.31 | Gbro_3065 or MetaCyc_GHJF_3097_MONOMER | -
(R)-Methylmalonyl-CoA CoA-carbonylmutase | succinyl-CoA(5-) <=> (R)-methylmalonyl-CoA(5-) | intracellular | 5.4.99.2 | Gbro_2419 or Gbro_2420 | -
Methylmalonyl-CoA epimerase | (R)-methylmalonyl-CoA(5-) <=> (S)-methylmalonyl-CoA(5-) | intracellular | 5.1.99.1 | Gbro_1949 | -
Propanoyl-CoA:carbon-dioxide ligase (ADP-forming) | H(+) + (S)-methylmalonyl-CoA(5-) + ADP + phosphate <=> ATP + bicarbonate + propionyl-CoA(4-) | intracellular | 6.4.1.3 | Gbro_1840 | -
(2S)-ethylmalonyl-CoA epimerase | (2S)-ethylmalonyl-CoA <=> (S)-ethylmalonyl-CoA | intracellular | 5.1.99.1 | Gbro_1949 | -
(3R)-3-Hydroxybutanoyl-CoA hydro-lyase | H2O + crotonoyl-CoA(4-) <=> (R)-3-hydroxybutanoyl-CoA(4-) | intracellular | 1.1.1.36, 4.2.1.55 | - | -

Subsystem: Glyoxylate and dicarboxylate metabolism